Reactions with no subsystem in an organism or community that the file does not name (part 7 of 7)
Subsystem of model (kiaradamiani/carness2sbml), a genome-scale metabolic model of an organism or community that the file does not name. It holds 2481 reactions.

- AABBABABAB => AABBAB + ABAB in the compartment V1. decomplexation448, no gene assigned.
- ABABBB => ABAB in the compartment V1. decomplexation19, no gene assigned.
- BABABABABBBBBAB => BABBBBBAB + BABABA in the compartment V1. decomplexation1025, no gene assigned.
- BABABAAAABBABBBBAA => AAABBABBBBAA + BABABA in the compartment V1. decomplexation1024, no gene assigned.
- BABABAABBABA => BABABA + ABBABA in the compartment V1. decomplexation1022, no gene assigned.
- BABABABBBBBBA => BBBBBBA + BABABA in the compartment V1. decomplexation1026, no gene assigned.
- BBBBBBAAABABB => BBBBBBA + AABABB in the compartment V1. decomplexation410, no gene assigned.
- AAABBAABBBBABAABABB => BBABAABABB + AAABBAABB in the compartment V1. decomplexation994, no gene assigned.
- AAABBAABBABAAAABBAA => ABAAAABBAA + AAABBAABB in the compartment V1. decomplexation991, no gene assigned.
- AAABBAABBABBABAA => ABBABAA + AAABBAABB in the compartment V1. decomplexation990, no gene assigned.
- AAABBAABBBA => AAABBAABB in the compartment V1. decomplexation988, no gene assigned.
- AAABBAABBABBBAAB => ABBBAAB + AAABBAABB in the compartment V1. decomplexation987, no gene assigned.
- AAABBAABBBBBAAAAABBAA => BBBAAAAABBAA + AAABBAABB in the compartment V1. decomplexation983, no gene assigned.
- AAABBAABBABABAABABABA => ABABAABABABA + AAABBAABB in the compartment V1. decomplexation980, no gene assigned.
- AAABBAABBABBABB => ABBABB + AAABBAABB in the compartment V1. decomplexation978, no gene assigned.
- AAABBAABBABAABBBAA => ABAABBBAA + AAABBAABB in the compartment V1. decomplexation993, no gene assigned.
- ABAABBBAAAABABAAABABB => AABABAAABABB + ABAABBBAA in the compartment V1. decomplexation680, no gene assigned.
- BABBABAAAB => BABBABA in the compartment V1. decomplexation743, no gene assigned.
- ABAABBBAABABBABAA => ABAABBBAA + BABBABAA in the compartment V1. decomplexation679, no gene assigned.
- ABAABBBAABAAABABBB => ABAABBBAA + BAAABABBB in the compartment V1. decomplexation678, no gene assigned.
- ABAABBBAABBBAB => BBBAB + ABAABBBAA in the compartment V1. decomplexation676, no gene assigned.
- ABAABBBAABBAAAB => ABAABBBAA + BBAAAB in the compartment V1. decomplexation672, no gene assigned.
- ABAABBBAABBAA => ABAABBBAA + BBAA in the compartment V1. decomplexation671, no gene assigned.
- BAAAABBAAABA => BAAAABBAA in the compartment V1. decomplexation353, no gene assigned.
- BAAAABBAABBB => BAAAABBAA in the compartment V1. decomplexation352, no gene assigned.
- BAAAABBAABABBAAB => BAAAABBAA + BABBAAB in the compartment V1. decomplexation106, no gene assigned.
- BAAAABBAAAABABBBBBA => BAAAABBAA + AABABBBBBA in the compartment V1. decomplexation356, no gene assigned.
- AABABBBBBAABBA => AABABBBBBA + ABBA in the compartment V1. decomplexation141, no gene assigned.
- AABABBBBBAABA => AABABBBBBA in the compartment V1. decomplexation136, no gene assigned.
- BABABAAABABBBBBA => AABABBBBBA + BABABA in the compartment V1. decomplexation1023, no gene assigned.
- BABABBAAAAB => AAAAB + BABABB in the compartment V1. decomplexation773, no gene assigned.
- BABABBBBBBABBA => BABABB + BBBBABBA in the compartment V1. decomplexation772, no gene assigned.
- BABABBABAB => BABABB + ABAB in the compartment V1. decomplexation769, no gene assigned.
- BABABBAABB => AABB + BABABB in the compartment V1. decomplexation768, no gene assigned.
- BABABBBBAB => BABABB + BBAB in the compartment V1. decomplexation472, no gene assigned.
- BABABBAAABBBABAAABBBA => BABABB + AAABBBABAAABBBA in the compartment V1. decomplexation437, no gene assigned.
- AAABBBABAAABBBAAABBAABBAA => AABBAABBAA + AAABBBABAAABBBA in the compartment V1. decomplexation418, no gene assigned.
- AAABBBABAAABBBABAAABBB => BAAABBB + AAABBBABAAABBBA in the compartment V1. decomplexation416, no gene assigned.
- AAABBBABAAABBBAABAA => AAABBBABAAABBBA + ABAA in the compartment V1. decomplexation415, no gene assigned.
- AAABBBABAAABBBABAABBBB => BAABBBB + AAABBBABAAABBBA in the compartment V1. decomplexation419, no gene assigned.
- BAABBBBAABAA => BAABBBB + AABAA in the compartment V1. decomplexation201, no gene assigned.
- BAABBBBAAAA => AAAA + BAABBBB in the compartment V1. decomplexation200, no gene assigned.
- BAABBBBBAAA => BAABBBB + BAAA in the compartment V1. decomplexation199, no gene assigned.
- BAABBBBABBAB => ABBAB + BAABBBB in the compartment V1. decomplexation855, no gene assigned.
- BABBABAABABBBBBABB => BBBABB + BABBABAABABB in the compartment V1. decomplexation304, no gene assigned.
- BBBABBAAABBAA => AAABBAA + BBBABB in the compartment V1. decomplexation174, no gene assigned.
- BABBAAAAA => BABBAAAA in the compartment V1. decomplexation966, no gene assigned.
- BABBAAAAABAAAABBAA => ABAAAABBAA + BABBAAAA in the compartment V1. decomplexation965, no gene assigned.
- BABBAAAAABBBABAA => ABBBABAA + BABBAAAA in the compartment V1. decomplexation962, no gene assigned.
- BABBAAAAAABABBBAAB => AABABBBAAB + BABBAAAA in the compartment V1. decomplexation960, no gene assigned.
- BABBAAAABBAAAB => BABBAAAA + BBAAAB in the compartment V1. decomplexation959, no gene assigned.
- BABBAAAAAABBAABABABA => AABBAABABABA + BABBAAAA in the compartment V1. decomplexation958, no gene assigned.
- BABBAAAAAABABBBBAB => AABABBBBAB + BABBAAAA in the compartment V1. decomplexation957, no gene assigned.
- AABABBBBABBBBAABAA => AABABBBBAB + BBBAABAA in the compartment V1. decomplexation870, no gene assigned.
- AABBBAAA => AABBBA in the compartment V1. decomplexation396, no gene assigned.
- AABABBBBABAABBBA => AABBBA + AABABBBBAB in the compartment V1. decomplexation869, no gene assigned.
- AABABBBBABAAAABABABBABAA => AAAABABABBABAA + AABABBBBAB in the compartment V1. decomplexation867, no gene assigned.
- AABABBBBABBBBABB => BBBABB + AABABBBBAB in the compartment V1. decomplexation866, no gene assigned.
- AABABBBBABAABABBBBAB => 2 AABABBBBAB in the compartment V1. decomplexation865, no gene assigned.
- AABABBBBABAAABBBAA => AAABBBAA + AABABBBBAB in the compartment V1. decomplexation864, no gene assigned.
- AABABBBBABAAABBBAA => AAABBBAA + AABABBBBAB in the compartment V1. decomplexation871, no gene assigned.
- AAABBBAABBBBBBA => BBBBBBA + AAABBBAA in the compartment V1. decomplexation527, no gene assigned.
- AAABBBAABBBAA => AAABBBA + ABBBAA in the compartment V1. decomplexation155, no gene assigned.
- AAABBBAABBBAA => BBBAA + AAABBBAA in the compartment V1. decomplexation525, no gene assigned.
- AAABBBAAAABBBA => 2 AAABBBA in the compartment V1. decomplexation154, no gene assigned.
- AAABBBABAAABBBABAABAA => BAABAA + AAABBBABAAABBBA in the compartment V1. decomplexation305, no gene assigned.
- BAABAAAABAB => BAABAA + AABAB in the compartment V1. decomplexation286, no gene assigned.
- BAABAAABABBBAA => ABABBBAA + BAABAA in the compartment V1. decomplexation284, no gene assigned.
- BAABAABBA => BAABAA in the compartment V1. decomplexation281, no gene assigned.
- BAABAAABBBAA => BAABAA + ABBBAA in the compartment V1. decomplexation280, no gene assigned.
- BABBABBBAA => BABBABBBA in the compartment V1. decomplexation178, no gene assigned.
- BAABAABABBA => BAABAA + BABBA in the compartment V1. decomplexation279, no gene assigned.
- BAABAABBBBABA => BAABAA + BBBBABA in the compartment V1. decomplexation278, no gene assigned.
- BAABAABABB => BAABAA + BABB in the compartment V1. decomplexation287, no gene assigned.
- BBBBBBAAABABBABBABBBAAB => BBBBBBA + AABABBABBABBBAAB in the compartment V1. decomplexation889, no gene assigned.
- AABABBABBABBBAABBAB => AABABBABBABBBAAB in the compartment V1. decomplexation886, no gene assigned.
- AABBAAAB => AABBAA in the compartment V1. decomplexation703, no gene assigned.
- AABABBABBABBBAABAA => AABABBABBABBBAAB in the compartment V1. decomplexation885, no gene assigned.
- AABABBABBABBBAABBBABAABABB => BBABAABABB + AABABBABBABBBAAB in the compartment V1. decomplexation884, no gene assigned.
- AABABBABBABBBAABABAAAB => ABAAAB + AABABBABBABBBAAB in the compartment V1. decomplexation883, no gene assigned.
- AABABBABBABBBAABBBBAAB => BBBAAB + AABABBABBABBBAAB in the compartment V1. decomplexation882, no gene assigned.
- AABABBABBABBBAABBBABAA => BBABAA + AABABBABBABBBAAB in the compartment V1. decomplexation881, no gene assigned.
- AABABBABBABBBAABBABBBBBABBA => BABBBBBABBA + AABABBABBABBBAAB in the compartment V1. decomplexation880, no gene assigned.
- AABABBABBABBBAABBBAAB => AABABBABBABBBAAB + BBAAB in the compartment V1. decomplexation879, no gene assigned.
- AABABBABBABBBAABBABBABBBAAB => AABABBABBABBBAAB + BABBABBBAAB in the compartment V1. decomplexation877, no gene assigned.
- AABBAABAB => AABB + AABAB in the compartment V1. decomplexation721, no gene assigned.
- BAABBAABABB => BAABB + AABABB in the compartment V1. decomplexation294, no gene assigned.
- BABBAAAABAAB => BAAB + BABBAAAA in the compartment V1. decomplexation964, no gene assigned.
- BAABABBAB => BAAB + ABBAB in the compartment V1. decomplexation377, no gene assigned.
- BABBAABBAAAABA => BABBAAB + BAAAABA in the compartment V1. decomplexation69, no gene assigned.
- BAAAABAABAABBB => BAAAABA + ABAABBB in the compartment V1. decomplexation654, no gene assigned.
- BAABAABAAA => BAABAA + BAAA in the compartment V1. decomplexation276, no gene assigned.
- BAABAAAABABBBAAB => AABABBBAAB + BAABAA in the compartment V1. decomplexation285, no gene assigned.
- AABABBBAABABAB => AABABBBAAB + ABAB in the compartment V1. decomplexation172, no gene assigned.
- AABABBBAABAAABBBA => AABABBBAAB + AAABBBA in the compartment V1. decomplexation170, no gene assigned.
- AABABBBAABBABBAB => AABABBBAAB + BABBAB in the compartment V1. decomplexation167, no gene assigned.
- AABBBAAAABAAA => AABBBAA + AABAAA in the compartment V1. decomplexation915, no gene assigned.
- AABBBAAAABAAA => AABBBAA + AABAAA in the compartment V1. decomplexation917, no gene assigned.
- AABBBAAABAB => AABBBAA + ABAB in the compartment V1. decomplexation916, no gene assigned.
- AABBBAABAAB => BAAB + AABBBAA in the compartment V1. decomplexation914, no gene assigned.
- AABBBAAABAA => AABBBAA + ABAA in the compartment V1. decomplexation913, no gene assigned.
- AABBBAAAABBAB => AABBBAA + AABBAB in the compartment V1. decomplexation912, no gene assigned.
- AABBBAAABAABBBAA => ABAABBBAA + AABBBAA in the compartment V1. decomplexation910, no gene assigned.
- AABBBAABBBABBA => AABBBAA + BBBABBA in the compartment V1. decomplexation909, no gene assigned.
- AABBBAAAAB => AABBBAA in the compartment V1. decomplexation907, no gene assigned.
- AABBBAABBBABB => AABBBAA + BBBABB in the compartment V1. decomplexation906, no gene assigned.
- AABBBAABBAA => AABBBAA + BBAA in the compartment V1. decomplexation905, no gene assigned.
- BBAAAAABB => AABB + BBAAA in the compartment V1. decomplexation895, no gene assigned.
- BBAAABBBBABA => BBBBABA + BBAAA in the compartment V1. decomplexation893, no gene assigned.
- BBAAABABABB => BABABB + BBAAA in the compartment V1. decomplexation892, no gene assigned.
- BBAAABABBAABABABA => BABBAABABABA + BBAAA in the compartment V1. decomplexation891, no gene assigned.
- BBABABBABBBABBA => BBABABBABBBA in the compartment V1. decomplexation809, no gene assigned.
- BBABABBABBBAABBBABAA => BBABABBABBBA + ABBBABAA in the compartment V1. decomplexation808, no gene assigned.
- BBABABBABBBAAABBAAABB => BBABABBABBBA + AABBAAABB in the compartment V1. decomplexation807, no gene assigned.
- BBABABBABBBAAAAABA => BBABABBABBBA + AAAABA in the compartment V1. decomplexation804, no gene assigned.
- BBABABBABBBAAAAABA => BBABABBABBBA + AAAABA in the compartment V1. decomplexation806, no gene assigned.
- BBABABBABBBAAABAAA => BBABABBABBBA + AABAAA in the compartment V1. decomplexation811, no gene assigned.
- ABAABABBAABAAAB => AABAAAB + ABAABABB in the compartment V1. decomplexation489, no gene assigned.
- ABAABABBBABA => ABAABABB + BABA in the compartment V1. decomplexation487, no gene assigned.
- ABAABABBBAAABBBA => ABAABABB + BAAABBBA in the compartment V1. decomplexation161, no gene assigned.
- BBBAABABABBBAA => ABABBBAA + BBBAAB in the compartment V1. decomplexation232, no gene assigned.
- ABABBBAABABBAABABABA => ABABBBAA + BABBAABABABA in the compartment V1. decomplexation193, no gene assigned.
- ABABBBAABABB => ABABBBAA + BABB in the compartment V1. decomplexation190, no gene assigned.
- ABABBBAAABBBAABABAB => ABBBAABABAB + ABABBBAA in the compartment V1. decomplexation194, no gene assigned.
- BBBBABBBAB => BBBBAB + BBAB in the compartment V1. decomplexation723, no gene assigned.
- BBBBABBAAAABB => BBBBAB + BAAAABB in the compartment V1. decomplexation919, no gene assigned.
- BAAAABBABBAAB => ABBAAB + BAAAABB in the compartment V1. decomplexation578, no gene assigned.
- BAAAABBBABBABBBAABAABAA => BABBABBBAABAABAA + BAAAABB in the compartment V1. decomplexation577, no gene assigned.
- BAAAABBBBABBAAB => BAAAABB + BBABBAAB in the compartment V1. decomplexation576, no gene assigned.
- BAAAABBAABAAAB => AABAAAB + BAAAABB in the compartment V1. decomplexation574, no gene assigned.
- BAAAABBABA => BAAAABB in the compartment V1. decomplexation572, no gene assigned.
- BABBABBBAAAABBA => BABBABBBA + AAABBA in the compartment V1. decomplexation181, no gene assigned.
- BAAAABBBABBABBBA => BABBABBBA + BAAAABB in the compartment V1. decomplexation571, no gene assigned.
- BAAAABBAABABBABBBA => BAAAABBAA + BABBABBBA in the compartment V1. decomplexation354, no gene assigned.
- BABBABBBAAABBBA => AABBBA + BABBABBBA in the compartment V1. decomplexation500, no gene assigned.
- AABBBABAAABABABA => AABBBA + BAAABABABA in the compartment V1. decomplexation400, no gene assigned.
- AABBBABABBAABABABA => AABBBA + BABBAABABABA in the compartment V1. decomplexation399, no gene assigned.
- AABBBABBBB => AABBBA + BBBB in the compartment V1. decomplexation398, no gene assigned.
- AABBBAAABABAAABABB => AABABAAABABB + AABBBA in the compartment V1. decomplexation397, no gene assigned.
- AABBBABBA => AABBBA in the compartment V1. decomplexation392, no gene assigned.
- AAABBBAAABBBAABABAB => AAABBBAA + ABBBAABABAB in the compartment V1. decomplexation524, no gene assigned.
- AAABBBAABABA => AAABBBAA + BABA in the compartment V1. decomplexation520, no gene assigned.
- AAABBBAAABAABABB => AAABBBAA + ABAABABB in the compartment V1. decomplexation519, no gene assigned.
- AAABBBAAABBAAB => ABBAAB + AAABBBAA in the compartment V1. decomplexation478, no gene assigned.
- AAABBBAABAAABB => AAABBBAA + BAAABB in the compartment V1. decomplexation521, no gene assigned.
- BAAABBBABBAA => ABBAA + BAAABBB in the compartment V1. decomplexation261, no gene assigned.
- BAAABBBBABBA => BAAABBB + BABBA in the compartment V1. decomplexation260, no gene assigned.
- BAAABBBBAAABBB => 2 BAAABBB in the compartment V1. decomplexation258, no gene assigned.
- BAAABBBAAAABABABBABAA => AAAABABABBABAA + BAAABBB in the compartment V1. decomplexation255, no gene assigned.
- AAAABABABBABAABAAABBBA => AAAABABABBABAA + BAAABBBA in the compartment V1. decomplexation163, no gene assigned.
- AAAABABABBABAAAABBAAABBBA => AABBAAABBBA + AAAABABABBABAA in the compartment V1. decomplexation159, no gene assigned.
- AAAABABABBABAAAAABBAA => AAAABABABBABAA + AAABBAA in the compartment V1. decomplexation162, no gene assigned.
- BAAAABBAAABBAB => BAAAABBAA + ABBAB in the compartment V1. decomplexation357, no gene assigned.
- ABBABBAAABBBA => ABBAB + BAAABBBA in the compartment V1. decomplexation300, no gene assigned.
- ABBABAAABBA => ABBAB + AAABBA in the compartment V1. decomplexation296, no gene assigned.
- AABBABBAAABB => AABBAB + BAAABB in the compartment V1. decomplexation446, no gene assigned.
- BAAABBBABBABAA => BABBABAA + BAAABB in the compartment V1. decomplexation440, no gene assigned.
- BAAABBABBAA => ABBAA + BAAABB in the compartment V1. decomplexation439, no gene assigned.
- BAAABBBAABB => BAABB + BAAABB in the compartment V1. decomplexation438, no gene assigned.
- BAAABBABBAB => ABBAB + BAAABB in the compartment V1. decomplexation436, no gene assigned.
- BAAABBBAAB => BAAB + BAAABB in the compartment V1. decomplexation434, no gene assigned.
- BAAABBBABBAAB => BABBAAB + BAAABB in the compartment V1. decomplexation433, no gene assigned.
- BAAABBBBA => BAAABB in the compartment V1. decomplexation431, no gene assigned.
- BAAABBAABAAAB => AABAAAB + BAAABB in the compartment V1. decomplexation435, no gene assigned.
- AABAAABBAABB => AABAAAB + BAABB in the compartment V1. decomplexation379, no gene assigned.
- AABAAABBA => AABAAAB in the compartment V1. decomplexation337, no gene assigned.
- AABAAABAABAB => AABAAAB + AABAB in the compartment V1. decomplexation336, no gene assigned.
- AABAAABBABBABAABABB => AABAAAB + BABBABAABABB in the compartment V1. decomplexation335, no gene assigned.
- AABAAABBBAB => AABAAAB + BBAB in the compartment V1. decomplexation333, no gene assigned.
- AABAAABBABBABBBA => AABAAAB + BABBABBBA in the compartment V1. decomplexation331, no gene assigned.
- BABBABBBAAAABABB => AAABABB + BABBABBBA in the compartment V1. decomplexation185, no gene assigned.
- BABBABBBAABBBAA => BABBABBBA + ABBBAA in the compartment V1. decomplexation184, no gene assigned.
- BABBABBBABABBAB => BABBAB + BABBABBBA in the compartment V1. decomplexation182, no gene assigned.
- BABBABBBAAAAA => AAAA + BABBABBBA in the compartment V1. decomplexation187, no gene assigned.
- AAAABABB => AAAA + BABB in the compartment V1. decomplexation18, no gene assigned.
- AAAABAAAB => AAAA + BAAAB in the compartment V1. decomplexation580, no gene assigned.
- BAAABABBBAABABAB => ABBBAABABAB + BAAAB in the compartment V1. decomplexation486, no gene assigned.
- BAAABBBBAABAA => BBBAABAA + BAAAB in the compartment V1. decomplexation350, no gene assigned.
- BAAABBAAABABBB => BAAABBA + AABABBB in the compartment V1. decomplexation642, no gene assigned.
- BAAABBBAAABAAAB => BAAABBBAAABA in the compartment V1. decomplexation121, no gene assigned.
- AAABBBAAAAAAB => AAABBBAA + AAAAB in the compartment V1. decomplexation522, no gene assigned.
- AABABBBBABBBAA => AABABBBBAB + BBAA in the compartment V1. decomplexation861, no gene assigned.
- AABABBBBABBAAA => AABABBBBAB + BAAA in the compartment V1. decomplexation859, no gene assigned.
- AABABBBBABAAABBBABAAABBBA => AABABBBBAB + AAABBBABAAABBBA in the compartment V1. decomplexation858, no gene assigned.
- ABABAABABABAAABABB => ABABAABABABA + AABABB in the compartment V1. decomplexation718, no gene assigned.
- ABABAABABABAAAAB => ABABAABABABA + AAAB in the compartment V1. decomplexation714, no gene assigned.
- ABABAABABABABABAA => ABABAABABABA + BABAA in the compartment V1. decomplexation711, no gene assigned.
- BABAABBA => BABAA in the compartment V1. decomplexation606, no gene assigned.
- BABAAABAAAABBAA => ABAAAABBAA + BABAA in the compartment V1. decomplexation605, no gene assigned.
- BABAABBBB => BBBB + BABAA in the compartment V1. decomplexation603, no gene assigned.
- BABAAABAB => ABAB + BABAA in the compartment V1. decomplexation602, no gene assigned.
- BABAAABBAA => ABBAA + BABAA in the compartment V1. decomplexation601, no gene assigned.
- BABAABAAABBB => BAAABBB + BABAA in the compartment V1. decomplexation600, no gene assigned.
- BABAABAAAABB => BAAAABB + BABAA in the compartment V1. decomplexation597, no gene assigned.
- BABAAAAABBBA => AAABBBA + BABAA in the compartment V1. decomplexation595, no gene assigned.
- BABAABBB => BABAA in the compartment V1. decomplexation594, no gene assigned.
- BABAABBAABBAAABBBA => BBAABBAAABBBA + BABAA in the compartment V1. decomplexation593, no gene assigned.
- BABAAAABABBBBBA => AABABBBBBA + BABAA in the compartment V1. decomplexation401, no gene assigned.
- BBAAAABABBB => AABABBB + BBAA in the compartment V1. decomplexation349, no gene assigned.
- BAAABBBABBABB => ABBABB + BAAABBB in the compartment V1. decomplexation263, no gene assigned.
- ABBABBBABA => ABBABB + BABA in the compartment V1. decomplexation228, no gene assigned.
- ABBABBBBBAA => BBBAA + ABBABB in the compartment V1. decomplexation223, no gene assigned.
- AAABBAAAABBAA => AAABBAA + AAABBA in the compartment V1. decomplexation145, no gene assigned.
- BAAAABBABBBA => ABBBA + BAAAABB in the compartment V1. decomplexation569, no gene assigned.
- BAAAABBAAAAB => AAAAB + BAAAABB in the compartment V1. decomplexation568, no gene assigned.
- BAAAABBAABABBBAAB => AABABBBAAB + BAAAABB in the compartment V1. decomplexation567, no gene assigned.
- BAAAABBABBBAABABAB => ABBBAABABAB + BAAAABB in the compartment V1. decomplexation566, no gene assigned.
- AABBAABAAA => AABBAABA in the compartment V1. decomplexation825, no gene assigned.
- BABBAABAABB => AABB + BABBAAB in the compartment V1. decomplexation70, no gene assigned.
- BABBBAA => BBAA in the compartment V1. decomplexation3, no gene assigned.
- BBAAAAABA => AAABA + BBAA in the compartment V1. decomplexation369, no gene assigned.
- AAABAABAB => AAABA + ABAB in the compartment V1. decomplexation109, no gene assigned.
- AAABAAAAABABABBABAA => AAAABABABBABAA + AAABA in the compartment V1. decomplexation1028, no gene assigned.
- BABBABBBAAABABBB => AABABBB + BABBABBBA in the compartment V1. decomplexation180, no gene assigned.
- AABABBBBAAABBBA => AABABBB + BAAABBBA in the compartment V1. decomplexation125, no gene assigned.
- AABABBBBAAABBBAAABA => BAAABBBAAABA + AABABBB in the compartment V1. decomplexation123, no gene assigned.
- BABBAABABAABB => AABB + BABBAABAB in the compartment V1. decomplexation611, no gene assigned.
- ABBAABABABAAAAABA => ABBAABABABA + AAAABA in the compartment V1. decomplexation536, no gene assigned.
- ABAABBBAAAAB => AAAAB + ABAABBB in the compartment V1. decomplexation385, no gene assigned.
- AAAABAABBAAABBBA => AABBAAABBBA + AAAAB in the compartment V1. decomplexation318, no gene assigned.
- AAAABBBBAB => BBBAB + AAAAB in the compartment V1. decomplexation315, no gene assigned.
- AAAABBBAABB => AAAAB + BBAABB in the compartment V1. decomplexation314, no gene assigned.
- AAAABBABBAAB => BABBAAB + AAAAB in the compartment V1. decomplexation313, no gene assigned.
- AAAABABBBABAA => ABBBABAA + AAAAB in the compartment V1. decomplexation610, no gene assigned.
- ABBBABAABBBABB => ABBBABAA + BBBABB in the compartment V1. decomplexation550, no gene assigned.
- ABBBABAABBBA => ABBBABAA + BBBA in the compartment V1. decomplexation549, no gene assigned.
- ABBBABAAAAABBA => ABBBABAA + AAABBA in the compartment V1. decomplexation547, no gene assigned.
- ABBBABAAABBAB => ABBAB + ABBBABAA in the compartment V1. decomplexation546, no gene assigned.
- ABBBABAAABBAABABABA => ABBBABAA + ABBAABABABA in the compartment V1. decomplexation544, no gene assigned.
- ABBBABAABAAAABA => ABBBABAA + BAAAABA in the compartment V1. decomplexation545, no gene assigned.
- BAAAABABA => BAAAABA in the compartment V1. decomplexation52, no gene assigned.
- AABBAABBAABBAAAB => AABBAABBAA + BBAAAB in the compartment V1. decomplexation216, no gene assigned.
- BBAAAABAAAABBAA => ABAAAABBAA + BBAAA in the compartment V1. decomplexation224, no gene assigned.
- ABAAAABBAAABBA => ABAAAABBAA + ABBA in the compartment V1. decomplexation107, no gene assigned.
- AABBAABAABBBB => BAABBBB + AABBAA in the compartment V1. decomplexation708, no gene assigned.
- AABBAABABBABBBAABAABAA => BABBABBBAABAABAA + AABBAA in the compartment V1. decomplexation706, no gene assigned.
- AABBAAAAAB => AAAB + AABBAA in the compartment V1. decomplexation705, no gene assigned.
- AABBAAABBAAB => ABBAAB + AABBAA in the compartment V1. decomplexation702, no gene assigned.
- AABBAAAABBAB => AABBAB + AABBAA in the compartment V1. decomplexation700, no gene assigned.
- AABBAAABAABBBAA => ABAABBBAA + AABBAA in the compartment V1. decomplexation699, no gene assigned.
- AABBAAAABABABA => AABABABA + AABBAA in the compartment V1. decomplexation697, no gene assigned.
- AABBAABABB => AABBAA + BABB in the compartment V1. decomplexation695, no gene assigned.
- AABBAAABAAAB => ABAAAB + AABBAA in the compartment V1. decomplexation701, no gene assigned.
- AABABBBBBAAABAB => AABABBBBBA + AABAB in the compartment V1. decomplexation139, no gene assigned.
- ABBAABABAB => ABBAAB + ABAB in the compartment V1. decomplexation346, no gene assigned.
- ABBAABBBBBABA => ABBAAB + BBBBABA in the compartment V1. decomplexation343, no gene assigned.
- ABBAABBAAABBBAAABA => ABBAAB + BAAABBBAAABA in the compartment V1. decomplexation342, no gene assigned.
- ABBAABAAABBAB => ABBAAB + AAABBAB in the compartment V1. decomplexation341, no gene assigned.
- ABBAABAAA => ABBAAB in the compartment V1. decomplexation340, no gene assigned.
- ABBAABBBAABABBB => ABBAAB + BBAABABBB in the compartment V1. decomplexation183, no gene assigned.
- ABBAABAAAABA => ABBAAB + AAAABA in the compartment V1. decomplexation344, no gene assigned.
- BBBBBBAABBBAAB => BBBBBBA + ABBBAAB in the compartment V1. decomplexation409, no gene assigned.
- ABBBAABBABB => ABBBAAB + BABB in the compartment V1. decomplexation29, no gene assigned.
- ABBBAABBABB => ABBBAAB + BABB in the compartment V1. decomplexation30, no gene assigned.
- AAABBBBBBA => BBBA + AAABBB in the compartment V1. decomplexation509, no gene assigned.
- AAABBBAAABBB => 2 AAABBB in the compartment V1. decomplexation508, no gene assigned.
- AAABBBBBBBBBA => BBBBBBA + AAABBB in the compartment V1. decomplexation507, no gene assigned.
- AAABBBBABBABBBAAB => AAABBB + BABBABBBAAB in the compartment V1. decomplexation503, no gene assigned.
- AAABBBBAAABBB => BAAABBB + AAABBB in the compartment V1. decomplexation502, no gene assigned.
- BABABABAAAABBAA => BAAAABBAA + BABABA in the compartment V1. decomplexation1020, no gene assigned.
- BABABABBB => BABABA in the compartment V1. decomplexation1019, no gene assigned.
- BABABABABBABBBAAB => BABABA + BABBABBBAAB in the compartment V1. decomplexation1018, no gene assigned.
- BABABABBBAAB => BBBAAB + BABABA in the compartment V1. decomplexation1017, no gene assigned.
- BABABAAAAA => AAAA + BABABA in the compartment V1. decomplexation1014, no gene assigned.
- BABABABBBABB => BBBABB + BABABA in the compartment V1. decomplexation1021, no gene assigned.
- BBABABB => BBABA in the compartment V1. decomplexation1059, no gene assigned.
- BBABABAAB => BAAB + BBABA in the compartment V1. decomplexation1055, no gene assigned.
- BBABAABBAAB => ABBAAB + BBABA in the compartment V1. decomplexation1051, no gene assigned.
- BBABAABBAAB => ABBAAB + BBABA in the compartment V1. decomplexation1054, no gene assigned.
- BBABAAABBAABA => AABBAABA + BBABA in the compartment V1. decomplexation1053, no gene assigned.
- BBABABAAABBA => BAAABBA + BBABA in the compartment V1. decomplexation1050, no gene assigned.
- BBABAB => BBABA in the compartment V1. decomplexation1049, no gene assigned.
- BBABAAAAABA => AAAABA + BBABA in the compartment V1. decomplexation1048, no gene assigned.
- BBABAAABABAAABABB => AABABAAABABB + BBABA in the compartment V1. decomplexation1047, no gene assigned.
- BBABABABBAB => BABBAB + BBABA in the compartment V1. decomplexation1046, no gene assigned.
- BBABAAABBAABBAA => AABBAABBAA + BBABA in the compartment V1. decomplexation1044, no gene assigned.
- BBABAAAABBAABB => AAABBAABB + BBABA in the compartment V1. decomplexation1045, no gene assigned.
- AAABBAABBABABAB => AAABBAABB + ABABAB in the compartment V1. decomplexation989, no gene assigned.
- ABABABAABB => AABB + ABABAB in the compartment V1. decomplexation762, no gene assigned.
- ABABABBABBAABAB => BABBAABAB + ABABAB in the compartment V1. decomplexation761, no gene assigned.
- ABABABABBAB => ABBAB + ABABAB in the compartment V1. decomplexation760, no gene assigned.
- ABABABBABBABAA => BABBABAA + ABABAB in the compartment V1. decomplexation759, no gene assigned.
- ABABABABABAB => 2 ABABAB in the compartment V1. decomplexation756, no gene assigned.
- ABABABBBABAABABB => BBABAABABB + ABABAB in the compartment V1. decomplexation755, no gene assigned.
- ABABABBAAABABBB => BAAABABBB + ABABAB in the compartment V1. decomplexation754, no gene assigned.
- ABABABABBABAA => ABBABAA + ABABAB in the compartment V1. decomplexation753, no gene assigned.
- ABABABBABBABB => BABBABB + ABABAB in the compartment V1. decomplexation752, no gene assigned.
- ABABABBABBAAB => BABBAAB + ABABAB in the compartment V1. decomplexation751, no gene assigned.
- ABABABABBBBBABBA => ABBBBBABBA + ABABAB in the compartment V1. decomplexation750, no gene assigned.
- BBAABAAA => BBAA + BAAA in the compartment V1. decomplexation0, no gene assigned.
- AABBBAAAAABB => AABBBAA + AAABB in the compartment V1. decomplexation908, no gene assigned.
- AAABBAAB => AAABB in the compartment V1. decomplexation83, no gene assigned.
- AAABBAABABB => AAABB + AABABB in the compartment V1. decomplexation82, no gene assigned.
- BAABAAAABABABA => AABABABA + BAABAA in the compartment V1. decomplexation275, no gene assigned.
- AABBABBB => AABBA in the compartment V1. decomplexation51, no gene assigned.
- AABBAAABBAAABBBA => AABBAAABBBA + AABBA in the compartment V1. decomplexation235, no gene assigned.
- ABBBAABAABB => AABB + ABBBAAB in the compartment V1. decomplexation31, no gene assigned.
- ABBABAAAAAABABBABBABBBAAB => AABABBABBABBBAAB + ABBABAAAA in the compartment V1. decomplexation1080, no gene assigned.
- BABBBAABABBBAAB => ABBBAAB + BABBBAAB in the compartment V1. decomplexation1038, no gene assigned.
- BABBBAABABAB => BABBBAAB + ABAB in the compartment V1. decomplexation1037, no gene assigned.
- BABBBAABBB => BABBBAAB in the compartment V1. decomplexation1033, no gene assigned.
- BABBBAABBABBAABAB => BABBAABAB + BABBBAAB in the compartment V1. decomplexation1031, no gene assigned.
- BABBBAABABAAAABBAA => BABBBAAB + ABAAAABBAA in the compartment V1. decomplexation1030, no gene assigned.
- BABBBAABABBABA => BABBBAAB + ABBABA in the compartment V1. decomplexation1029, no gene assigned.
- BABBBAABABAABABB => ABAABABB + BABBBAAB in the compartment V1. decomplexation1039, no gene assigned.
- ABAABABBAABA => ABAABABB + AABA in the compartment V1. decomplexation498, no gene assigned.
- ABBABAAAAAABAA => AABAA + ABBABAAAA in the compartment V1. decomplexation1065, no gene assigned.
- ABBABAAAAAABAA => AABAA + ABBABAAAA in the compartment V1. decomplexation1077, no gene assigned.
- ABBABAAAAAABABBBAAB => AABABBBAAB + ABBABAAAA in the compartment V1. decomplexation1076, no gene assigned.
- ABBABAAAABBAAAB => ABBABAAAA + BBAAAB in the compartment V1. decomplexation1075, no gene assigned.
- ABBABAAAABBA => ABBABAAAA in the compartment V1. decomplexation1071, no gene assigned.
- ABBABAAAABBABABBABBBA => BBABABBABBBA + ABBABAAAA in the compartment V1. decomplexation1070, no gene assigned.
- ABBABAAAAABBA => ABBABAAAA + ABBA in the compartment V1. decomplexation1069, no gene assigned.
- ABBABAAAABAAABBBA => ABBABAAAA + BAAABBBA in the compartment V1. decomplexation1068, no gene assigned.
- ABBABAAAABBABBABB => ABBABAAAA + BBABBABB in the compartment V1. decomplexation1067, no gene assigned.
- ABBABAAAAAABBAA => AABBAA + ABBABAAAA in the compartment V1. decomplexation1066, no gene assigned.
- ABBABAAAABBABBAAB => BBABBAAB + ABBABAAAA in the compartment V1. decomplexation1064, no gene assigned.
- ABABBBAAAABA => ABABBBAA + AABA in the compartment V1. decomplexation192, no gene assigned.
- BABBABAABABAABABABA => ABABAABABABA + BABBABA in the compartment V1. decomplexation780, no gene assigned.
- BABBAAAB => BABBAA in the compartment V1. decomplexation1005, no gene assigned.
- BABBAAAAABBAB => BABBAA + AAABBAB in the compartment V1. decomplexation1004, no gene assigned.
- BABBAAABBAA => ABBAA + BABBAA in the compartment V1. decomplexation1003, no gene assigned.
- BABBAAAAABBBA => BABBAA + AAABBBA in the compartment V1. decomplexation1002, no gene assigned.
- BABBAABBABAABABB => BBABAABABB + BABBAA in the compartment V1. decomplexation1001, no gene assigned.
- ABABAABBA => AABBA + ABAB in the compartment V1. decomplexation208, no gene assigned.
- BABBAABA => AABA + BABB in the compartment V1. decomplexation16, no gene assigned.
- BAABBBBBAAABABABA => BAAABABABA + BAABBBB in the compartment V1. decomplexation205, no gene assigned.
- BAAABABABAAB => BAAABABABA in the compartment V1. decomplexation131, no gene assigned.
- BAAABABABABBBAA => BBBAA + BAAABABABA in the compartment V1. decomplexation129, no gene assigned.
- BAAABABABAABAA => BAAABABABA + ABAA in the compartment V1. decomplexation132, no gene assigned.
- ABBABAAAAAAABBB => ABBABAAAA + AAABBB in the compartment V1. decomplexation1074, no gene assigned.
- ABAABBBAAAAAB => ABAABBBAA + AAAB in the compartment V1. decomplexation677, no gene assigned.
- ABAABABBAAABB => ABAABABB + AAABB in the compartment V1. decomplexation499, no gene assigned.
- ABBAABABABAAAAB => AAAB + ABBAABABABA in the compartment V1. decomplexation534, no gene assigned.
- BBABAABABBAAAB => AAAB + BBABAABABB in the compartment V1. decomplexation511, no gene assigned.
- BBAAAAB => AAAB in the compartment V1. decomplexation23, no gene assigned.
- AAABAAABA => AAABA + AABA in the compartment V1. decomplexation111, no gene assigned.
- AABAAAAA => AAAA + AABA in the compartment V1. decomplexation11, no gene assigned.
- BAAABABBBAAAB => AAAB + BAAABABBB in the compartment V1. decomplexation102, no gene assigned.
- BABAAAABAAA => AABAAA + BABAA in the compartment V1. decomplexation604, no gene assigned.
- AABAAAABBABAA => AABAAA + ABBABAA in the compartment V1. decomplexation469, no gene assigned.
- AABAAAAAABBA => AABAAA + AAABBA in the compartment V1. decomplexation468, no gene assigned.
- AABAAAAABABAAABABB => AABABAAABABB + AABAAA in the compartment V1. decomplexation467, no gene assigned.
- AABAAAAAAAB => AAAAB + AABAAA in the compartment V1. decomplexation465, no gene assigned.
- AABAAAABAAAB => ABAAAB + AABAAA in the compartment V1. decomplexation470, no gene assigned.
- ABAAABAAAAB => ABAAAB + AAAAB in the compartment V1. decomplexation391, no gene assigned.
- BABBABAABABBAAABB => AAABB + BABBABAABABB in the compartment V1. decomplexation310, no gene assigned.
- BAAABBBAAABABABBA => BAAABBBAAABA + BABBA in the compartment V1. decomplexation117, no gene assigned.
- BABBAABAAAB => ABAAAB + BABBA in the compartment V1. decomplexation390, no gene assigned.
- ABAAABAAAA => AAAA + ABAAAB in the compartment V1. decomplexation330, no gene assigned.
- ABAAABBAAAABA => ABAAAB + BAAAABA in the compartment V1. decomplexation328, no gene assigned.
- ABAAABBABBABBBA => ABAAAB + BABBABBBA in the compartment V1. decomplexation324, no gene assigned.
- ABAAABBB => ABAAAB in the compartment V1. decomplexation323, no gene assigned.
- ABAAABBABBABB => BABBABB + ABAAAB in the compartment V1. decomplexation321, no gene assigned.
- ABABBBAAAAABB => AAABB + ABABBBAA in the compartment V1. decomplexation191, no gene assigned.
- AABBBABBBA => ABBBA + AABBB in the compartment V1. decomplexation1091, no gene assigned.
- AABBBABAB => ABAB + AABBB in the compartment V1. decomplexation1090, no gene assigned.
- AABBBBAAABBB => BAAABBB + AABBB in the compartment V1. decomplexation1089, no gene assigned.
- AABBBAAABBA => AAABBA + AABBB in the compartment V1. decomplexation1088, no gene assigned.
- AABBBABAABBBAA => ABAABBBAA + AABBB in the compartment V1. decomplexation1086, no gene assigned.
- AABBBBABBAABABABA => BABBAABABABA + AABBB in the compartment V1. decomplexation1085, no gene assigned.
- AABBBBBBAB => BBBAB + AABBB in the compartment V1. decomplexation1083, no gene assigned.
- AABBBBBAA => BBAA + AABBB in the compartment V1. decomplexation1081, no gene assigned.
- BBABAAABABBABBABBBAAB => AABABBABBABBBAAB + BBABA in the compartment V1. decomplexation1058, no gene assigned.